synechococcus_standard_minmedia (Robaina/cgem_galapagos): Citric Acid Cycle
Organism: Synechococcus elongatus PCC 7942 = FACHB-805
5 reactions and 1 gene.
The model file names no subsystems; reactions are grouped by the subsystem or pathway that their identifiers have in BiGG, VMH, KEGG or MetaCyc, so a group may be only a fragment of its pathway.

1. Fumarase (FUM), EC 4.2.1.2
   Fumarate + H2O <=> (S)-Malate  (cytosol)
   Genes: None [Synpcc7942_1007]

2. Malate dehydrogenase (MDH), EC 1.1.1.299, 1.1.1.37
   (S)-Malate + NADP+ <=> H+ + NADPH + Oxaloacetate  (cytosol)

3. Citrate synthase (CS), EC 2.3.3.1, 2.3.3.16, 2.3.3.3
   Acetyl-CoA + H2O + Oxaloacetate => Citrate + CoA + H+  (cytosol)
   Genes: None [Synpcc7942_0612]

4. Aconitase (ACONT), EC 4.2.1.3
   Citrate <=> Isocitrate  (cytosol)
   Genes: None [Synpcc7942_0903]

5. Isocitrate dehydrogenase (NADP) (ICDHyr), EC 1.1.1.42
   Isocitrate + NADP+ => 2-Oxoglutarate + CO2 + NADPH  (cytosol)
   Genes: None [Synpcc7942_1719]